Cardiolipin Biosynthesis CL(11:0/i-12:0/i-12:0/i-17:0) (SMP0186955)

Organism: Homo sapiens
Category: Metabolite Pathway / Metabolic

Reactions among these elements:
1. Dihydroxyacetone phosphate + NADH => Glycerol 3-phosphate + NAD; enzyme: Glycerol-3-phosphate dehydrogenase [NAD(+)], cytoplasmic (GPD1)

Proteins:
Glycerol-3-phosphate dehydrogenase [NAD(+)], cytoplasmic (GPD1, P21695); 1-Acyl-sn-glycerol-3-phosphate acyltransferase epsilon (AGPAT5, Q9NUQ2); Phosphatidate cytidylyltransferase 2 (CDS2, O95674); CDP-diacylglycerol--glycerol-3-phosphate 3-phosphatidyltransferase, mitochondrial (PGS1, Q32NB8); Phosphatidylglycerophosphatase and protein-tyrosine phosphatase 1 (PTPMT1, Q8WUK0); Cardiolipin synthase (CRLS1, Q9UJA2); Glycerol-3-phosphate acyltransferase

Genes in the diagram:
GPAM

Metabolites:
CDP-DG(i-12:0/i-17:0); Coenzyme A; Cytidine monophosphate; Cytidine triphosphate; Dihydroxyacetone phosphate; Glycerol 3-phosphate; Hydrogen Ion; Isododecanoyl-CoA; NAD; NADH; PG(16:0/16:0); Phosphate; Pyrophosphate; Undecanoyl-CoA; Water

Description:
Cardiolipin (CL) is an important component of the inner mitochondrial membrane where it constitutes about 20% of the total lipid composition. It is essential for the optimal function of numerous enzymes that are involved in mitochondrial energy metabolism (Wikipedia). Cardiolipin biosynthesis occurs mainly in the mitochondria, but there also exists an alternative synthesis route for CDP-diacylglycerol that takes place in the endoplasmic reticulum. This second route may supplement this pathway. All membrane-localized enzymes are coloured dark green in the image. First, dihydroxyacetone phosphate (or glycerone phosphate) from glycolysis is used by the cytosolic enzyme glycerol-3-phosphate dehydrogenase [NAD(+)] to synthesize sn-glycerol 3-phosphate. Second, the mitochondrial outer membrane enzyme glycerol-3-phosphate acyltransferase esterifies an acyl-group to the sn-1 position of sn-glycerol 3-phosphate to form 1-acyl-sn-glycerol 3-phosphate (lysophosphatidic acid or LPA). Third, the enzyme 1-acyl-sn-glycerol-3-phosphate acyltransferase converts LPA into phosphatidic acid (PA or 1,2-diacyl-sn-glycerol 3-phosphate) by esterifying an acyl-group to the sn-2 position of the glycerol backbone. PA is then transferred to the inner mitochondrial membrane to continue cardiolipin synthesis. Fourth, magnesium-dependent phosphatidate cytidylyltransferase catalyzes the conversion of PA into CDP-diacylglycerol. Fifth, CDP-diacylglycerol--glycerol-3-phosphate 3-phosphatidyltransferase synthesizes phosphatidylglycerophosphate (PGP). Sixth, phosphatidylglycerophosphatase and protein-tyrosine phosphatase dephosphorylates PGP to form phosphatidylglycerol (PG). Last, cardiolipin synthase catalyzes the synthesis of cardiolipin by transferring a phosphatidyl group from a second CDP-diacylglycerol to PG. It requires a divalent metal cation cofactor.

References:
PMID 16678169, PMID 21173190, PMID 22409430, PMID 16460752, PMID 24549054, PMID 7772607, PMID 14702039, PMID 17974005